# Carbon metabolism - Flavobacterium flavipigmentatum
KEGG pathway ffv01200
Organism: Flavobacterium flavipigmentatum (Prokaryotes > Bacteria > Bacteroidota > Flavobacterium)
Derived from the reference map by orthology, which does not show that the pathway is active here.
Class: Pathway map

Carbon metabolism is the most basic aspect of life. This map presents an overall view of central carbon metabolism, where the number of carbons is shown for each compound denoted by a circle, excluding a cofactor (CoA, CoM, THF, or THMPT) that is replaced by an asterisk. The map contains carbon utilization pathways of glycolysis (map00010), pentose phosphate pathway (map00030), and citrate cycle (map00020), and six known carbon fixation pathways (map00710 and map00720) as well as some pathways of methane metabolism (map00680). The six carbon fixation pathways are: (1) reductive pentose phosphate cycle (Calvin cycle) in plants and cyanobacteria that perform oxygenic photosynthesis, (2) reductive citrate cycle in photosynthetic green sulfur bacteria and some chemolithoautotrophs, (3) 3-hydroxypropionate bi-cycle in photosynthetic green nonsulfur bacteria, two variants of 4-hydroxybutyrate pathways in Crenarchaeota called (4) hydroxypropionate-hydroxybutyrate cycle and (5) dicarboxylate-hydroxybutyrate cycle, and (6) reductive acetyl-CoA pathway in methanogenic bacteria.

Citrate cycle (TCA cycle, Krebs cycle) (module M00009, complete in this genome)
Step 1: Acetyl-CoA + Oxaloacetate <=> Citrate. Citrate + CoA <=> Acetyl-CoA + H2O + Oxaloacetate (R00351, EC 2.3.3.1). Catalysed by citrate synthase: LNP22_02110.
Step 2: Citrate => Isocitrate. Citrate <=> cis-Aconitate + H2O (R01325, EC 4.2.1.3). Catalysed by aconitate hydratase 2 / 2-methylisocitrate dehydratase: LNP22_09665; aconitate hydratase A / 2-methylisocitrate dehydratase: LNP22_09670. Then: Isocitrate <=> cis-Aconitate + H2O (R01900, EC 4.2.1.3). Catalysed by aconitate hydratase 2 / 2-methylisocitrate dehydratase: LNP22_09665; aconitate hydratase A / 2-methylisocitrate dehydratase: LNP22_09670. Alternatively: Citrate <=> Isocitrate (R01324, EC 4.2.1.3). Catalysed by aconitate hydratase 2 / 2-methylisocitrate dehydratase: LNP22_09665; aconitate hydratase A / 2-methylisocitrate dehydratase: LNP22_09670.
Step 3: Isocitrate => 2-Oxoglutarate. Isocitrate + NADP+ <=> Oxalosuccinate + NADPH + H+ (R01899, EC 1.1.1.42). Catalysed by isocitrate dehydrogenase: LNP22_10255. Then: Oxalosuccinate <=> 2-Oxoglutarate + CO2 (R00268, EC 1.1.1.42). Catalysed by isocitrate dehydrogenase: LNP22_10255. Alternatively: Isocitrate + NADP+ <=> 2-Oxoglutarate + CO2 + NADPH + H+ (R00267, EC 1.1.1.42). Catalysed by isocitrate dehydrogenase: LNP22_10255.
Step 4: 2-Oxoglutarate + Enzyme N6-(lipoyl)lysine => [Dihydrolipoyllysine-residue succinyltransferase] S-succinyldihydrolipoyllysine. 2-Oxoglutarate + Thiamin diphosphate <=> 3-Carboxy-1-hydroxypropyl-ThPP + CO2 (R00621, EC 1.2.4.2). Catalysed by 2-oxoglutarate dehydrogenase E1 component: LNP22_06350. Then: 3-Carboxy-1-hydroxypropyl-ThPP + Enzyme N6-(lipoyl)lysine <=> [Dihydrolipoyllysine-residue succinyltransferase] S-succinyldihydrolipoyllysine + Thiamin diphosphate (R03316, EC 1.2.4.2). Catalysed by 2-oxoglutarate dehydrogenase E1 component: LNP22_06350. Alternatively: 2-Oxoglutarate + Enzyme N6-(lipoyl)lysine <=> [Dihydrolipoyllysine-residue succinyltransferase] S-succinyldihydrolipoyllysine + CO2 (R01700, EC 1.2.4.2). Catalysed by 2-oxoglutarate dehydrogenase E1 component: LNP22_06350.
Step 5: [Dihydrolipoyllysine-residue succinyltransferase] S-succinyldihydrolipoyllysine => Succinyl-CoA + Enzyme N6-(dihydrolipoyl)lysine. Succinyl-CoA + Enzyme N6-(dihydrolipoyl)lysine <=> CoA + [Dihydrolipoyllysine-residue succinyltransferase] S-succinyldihydrolipoyllysine (R02570, EC 2.3.1.61). Catalysed by 2-oxoglutarate dehydrogenase E2 component (dihydrolipoamide succinyltransferase): odhB (LNP22_06345), LNP22_18120.
Step 6: Enzyme N6-(dihydrolipoyl)lysine => Enzyme N6-(lipoyl)lysine. Enzyme N6-(dihydrolipoyl)lysine + NAD+ <=> Enzyme N6-(lipoyl)lysine + NADH + H+ (R07618, EC 1.8.1.4). Catalysed by dihydrolipoyl dehydrogenase: lpdA (LNP22_10100), lpdA (LNP22_16900).
Step 7: Succinyl-CoA <=> Succinate. ATP + Succinate + CoA <=> ADP + Orthophosphate + Succinyl-CoA (R00405, EC 6.2.1.5). Catalysed by succinyl-CoA synthetase alpha subunit: sucD (LNP22_12640); succinyl-CoA synthetase beta subunit: sucC (LNP22_10190).
Step 8: Succinate <=> Fumarate. Quinone + Succinate <=> Hydroquinone + Fumarate (R02164, EC 1.3.5.1). Catalysed by succinate dehydrogenase flavoprotein subunit: LNP22_03820, LNP22_14025; succinate dehydrogenase iron-sulfur subunit: LNP22_03815, LNP22_14030; succinate dehydrogenase cytochrome b subunit: LNP22_03825, LNP22_14020.
Step 9: Fumarate <=> (S)-Malate. (S)-Malate <=> Fumarate + H2O (R01082, EC 4.2.1.2). Catalysed by fumarate hydratase, class I: LNP22_04720; fumarate hydratase, class II: fumC (LNP22_17330).
Step 10: (S)-Malate => Oxaloacetate. (S)-Malate + NAD+ <=> Oxaloacetate + NADH + H+ (R00342, EC 1.1.1.37). Catalysed by malate dehydrogenase: mdh (LNP22_10620). Alternatively: (S)-Malate + Quinone <=> Oxaloacetate + Hydroquinone (R00361, EC 1.1.5.4). Catalysed by malate dehydrogenase (quinone): LNP22_11850.

Glycolysis, core module involving three-carbon compounds (module M00002, complete in this genome)
Step 1: Glycerone phosphate <=> D-Glyceraldehyde 3-phosphate. D-Glyceraldehyde 3-phosphate <=> Glycerone phosphate (R01015, EC 5.3.1.1). Catalysed by triosephosphate isomerase (TIM): tpiA (LNP22_12145).
Step 2: D-Glyceraldehyde 3-phosphate <=> 3-Phospho-D-glyceroyl phosphate. D-Glyceraldehyde 3-phosphate + Orthophosphate + NAD+ <=> 3-Phospho-D-glyceroyl phosphate + NADH + H+ (R01061, EC 1.2.1.12). Catalysed by glyceraldehyde 3-phosphate dehydrogenase (phosphorylating): LNP22_00085, gap (LNP22_01480), gap (LNP22_16420).
Step 3: 3-Phospho-D-glyceroyl phosphate <=> 3-Phospho-D-glycerate. ATP + 3-Phospho-D-glycerate <=> ADP + 3-Phospho-D-glyceroyl phosphate (R01512, EC 2.7.2.3). Catalysed by phosphoglycerate kinase: LNP22_04995.
Step 4: 3-Phospho-D-glycerate <=> 2-Phospho-D-glycerate. 2-Phospho-D-glycerate <=> 3-Phospho-D-glycerate (R01518, EC 5.4.2.12). Catalysed by 2,3-bisphosphoglycerate-independent phosphoglycerate mutase: gpmI (LNP22_08535).
Step 5: 2-Phospho-D-glycerate <=> Phosphoenolpyruvate. 2-Phospho-D-glycerate <=> Phosphoenolpyruvate + H2O (R00658, EC 4.2.1.11). Catalysed by enolase 1/2/3: eno (LNP22_02115).
Step 6: Phosphoenolpyruvate => Pyruvate. ATP + Pyruvate <=> ADP + Phosphoenolpyruvate (R00200, EC 2.7.1.40). Catalysed by pyruvate kinase: pyk (LNP22_05795).

Pentose phosphate pathway, non-oxidative phase, fructose-6P => ribose-5P (module M00007, complete in this genome)
Step 1: D-Fructose 6-phosphate + D-Glyceraldehyde 3-phosphate <=> D-Erythrose 4-phosphate + D-Xylulose 5-phosphate (R01067, EC 2.2.1.1). Catalysed by transketolase: LNP22_00290, LNP22_00295.
Step 2: D-Erythrose 4-phosphate + D-Fructose 6-phosphate <=> Sedoheptulose 7-phosphate + D-Glyceraldehyde 3-phosphate. Sedoheptulose 7-phosphate + D-Glyceraldehyde 3-phosphate <=> D-Erythrose 4-phosphate + D-Fructose 6-phosphate (R08575, EC 2.2.1.2). Catalysed by transaldolase: fsa (LNP22_15915), fsa (LNP22_16295).
Step 3: Sedoheptulose 7-phosphate + D-Glyceraldehyde 3-phosphate <=> D-Ribose 5-phosphate + D-Xylulose 5-phosphate (R01641, EC 2.2.1.1). Catalysed by transketolase: LNP22_00290, LNP22_00295.
Step 4: D-Xylulose 5-phosphate <=> D-Ribulose 5-phosphate. D-Ribulose 5-phosphate <=> D-Xylulose 5-phosphate (R01529, EC 5.1.3.1). Catalysed by ribulose-phosphate 3-epimerase: rpe (LNP22_07025).
Step 5: D-Ribulose 5-phosphate <=> D-Ribose 5-phosphate. D-Ribose 5-phosphate <=> D-Ribulose 5-phosphate (R01056, EC 5.3.1.6). Catalysed by ribose 5-phosphate isomerase B: rpiB (LNP22_05180).

Glyoxylate cycle (module M00012, complete in this genome)
Step 1: Acetyl-CoA + Oxaloacetate <=> Citrate. Reaction R00351 (LNP22_02110), as in step 1 of module M00009.
Step 2: Citrate => cis-Aconitate. Reaction R01325 (LNP22_09665, LNP22_09670), as in step 2 of module M00009.
Step 3: cis-Aconitate => Isocitrate. Reaction R01900 (LNP22_09665, LNP22_09670), as in step 2 of module M00009.
Step 4: Isocitrate => Glyoxylate. Isocitrate <=> Succinate + Glyoxylate (R00479, EC 4.1.3.1). Catalysed by isocitrate/methylisocitrate lyase: aceA (LNP22_08425).
Step 5: Acetyl-CoA + Glyoxylate <=> (S)-Malate. (S)-Malate + CoA <=> Acetyl-CoA + H2O + Glyoxylate (R00472, EC 2.3.3.9). Catalysed by malate synthase: aceB (LNP22_08420).
Step 6: (S)-Malate <=> Oxaloacetate. Reaction R00342 (mdh), as in step 10 of module M00009.

Glycine cleavage system (module M00621, complete in this genome)
Step 1: Glycine + Lipoylprotein <=> [Protein]-S8-aminomethyldihydrolipoyllysine + CO2 (R03425, EC 1.4.4.2). Catalysed by glycine cleavage system P protein (glycine dehydrogenase): gcvP (LNP22_02550).
Step 2: [Protein]-S8-aminomethyldihydrolipoyllysine + Tetrahydrofolate <=> Dihydrolipoylprotein + 5,10-Methylenetetrahydrofolate + Ammonia (R04125, EC 2.1.2.10). Catalysed by glycine cleavage system T protein (aminomethyltransferase): gcvT (LNP22_12065).
Step 3: Dihydrolipoylprotein => Lipoylprotein. Dihydrolipoylprotein + NAD+ <=> Lipoylprotein + NADH + H+ (R03815, EC 1.8.1.4). Catalysed by dihydrolipoyl dehydrogenase: lpdA.
Step 4: From the substrate of step 2: Glycine + Tetrahydrofolate => Ammonia + 5,10-Methylenetetrahydrofolate. Glycine + Tetrahydrofolate + NAD+ <=> 5,10-Methylenetetrahydrofolate + Ammonia + CO2 + NADH + H+ (R01221, EC 1.4.1.27). Catalysed by glycine cleavage system P protein (glycine dehydrogenase): gcvP; dihydrolipoyl dehydrogenase: lpdA; glycine cleavage system T protein (aminomethyltransferase): gcvT; glycine cleavage system H protein: gcvH (LNP22_07980).

Serine biosynthesis, glycerate-3P => serine (module M00020, complete in this genome)
Step 1: 3-Phospho-D-glycerate => 3-Phosphonooxypyruvate. 3-Phospho-D-glycerate + NAD+ <=> 3-Phosphonooxypyruvate + NADH + H+ (R01513, EC 1.1.1.95). Catalysed by D-3-phosphoglycerate dehydrogenase / 2-oxoglutarate reductase: LNP22_04535, LNP22_11570.
Step 2: 3-Phosphonooxypyruvate => O-Phospho-L-serine. O-Phospho-L-serine + 2-Oxoglutarate <=> 3-Phosphonooxypyruvate + L-Glutamate (R04173, EC 2.6.1.52). Catalysed by phosphoserine aminotransferase: serC (LNP22_11575).
Step 3: O-Phospho-L-serine => L-Serine. O-Phospho-L-serine + H2O <=> L-Serine + Orthophosphate (R00582, EC 3.1.3.3). Catalysed by phosphoserine phosphatase: serB (LNP22_08295).

Phosphate acetyltransferase-acetate kinase pathway, acetyl-CoA => acetate (module M00579, complete in this genome)
Step 1: Acetyl-CoA <=> Acetyl phosphate. Acetyl-CoA + Orthophosphate <=> CoA + Acetyl phosphate (R00230, EC 2.3.1.8). Catalysed by phosphate acetyltransferase: pta (LNP22_15435).
Step 2: Acetyl phosphate <=> Acetate. ATP + Acetate <=> ADP + Acetyl phosphate (R00315, EC 2.7.2.1). Catalysed by acetate kinase: LNP22_15430.

Reductive pentose phosphate cycle (Calvin cycle) (module M00165, partly present)
Step 1: CO2 + D-Ribulose 1,5-bisphosphate => 3-Phospho-D-glycerate. Reaction R00024. No gene is listed for this step.
Step 2: 3-Phospho-D-glycerate <=> 3-Phospho-D-glyceroyl phosphate. Reaction R01512 (LNP22_04995), as in step 3 of module M00002.
Step 3: 3-Phospho-D-glyceroyl phosphate <=> D-Glyceraldehyde 3-phosphate. Reaction R01061 (LNP22_00085, gap), as in step 2 of module M00002.
Step 4: D-Glyceraldehyde 3-phosphate <=> Glycerone phosphate. Reaction R01015 (tpiA), as in step 1 of module M00002.
Step 5: D-Glyceraldehyde 3-phosphate + Glycerone phosphate <=> D-Fructose 1,6-bisphosphate. D-Fructose 1,6-bisphosphate <=> Glycerone phosphate + D-Glyceraldehyde 3-phosphate (R01068, EC 4.1.2.13). Catalysed by fructose-bisphosphate aldolase, class II: fbaA (LNP22_07145).
Step 6: D-Fructose 1,6-bisphosphate => D-Fructose 6-phosphate. D-Fructose 1,6-bisphosphate + H2O <=> D-Fructose 6-phosphate + Orthophosphate (R00762, EC 3.1.3.11). Catalysed by fructose-1,6-bisphosphatase I: fbp (LNP22_03180).
Step 7: D-Fructose 6-phosphate + D-Glyceraldehyde 3-phosphate <=> D-Erythrose 4-phosphate + D-Xylulose 5-phosphate. Reaction R01067 (LNP22_00290, LNP22_00295), as in step 1 of module M00007.
Step 8: D-Erythrose 4-phosphate + Glycerone phosphate => Sedoheptulose 1,7-bisphosphate. Sedoheptulose 1,7-bisphosphate <=> Glycerone phosphate + D-Erythrose 4-phosphate (R01829, EC 4.1.2.13). Catalysed by fructose-bisphosphate aldolase, class II: fbaA.
Step 9: From the product of step 7: D-Erythrose 4-phosphate + D-Fructose 6-phosphate <=> Sedoheptulose 7-phosphate + D-Glyceraldehyde 3-phosphate. Reaction R08575 (fsa), as in step 2 of module M00007.
Step 10: From the product of step 8: Sedoheptulose 1,7-bisphosphate => Sedoheptulose 7-phosphate. Reaction R01845. No gene is listed for this step.
Step 11: Sedoheptulose 7-phosphate + D-Glyceraldehyde 3-phosphate <=> D-Ribose 5-phosphate + D-Xylulose 5-phosphate. Reaction R01641 (LNP22_00290, LNP22_00295), as in step 3 of module M00007.
Step 12: D-Ribose 5-phosphate <=> D-Ribulose 5-phosphate. Reaction R01056 (rpiB), as in step 5 of module M00007.
Step 13: From the product of step 11: D-Xylulose 5-phosphate <=> D-Ribulose 5-phosphate. Reaction R01529 (rpe), as in step 4 of module M00007.
Step 14: D-Ribulose 5-phosphate => D-Ribulose 1,5-bisphosphate. Reaction R01523. No gene is listed for this step.

Glycolysis (Embden-Meyerhof pathway), glucose => pyruvate (module M00001, partly present)
Step 1: alpha-D-Glucose => alpha-D-Glucose 6-phosphate. Reaction R01786 or R02189 or R09085. No gene is listed for this step.
Step 2: alpha-D-Glucose 6-phosphate <=> D-Fructose 6-phosphate (R13199, EC 5.3.1.9). Catalysed by glucose-6-phosphate isomerase: pgi (LNP22_04100).
Step 3: D-Fructose 6-phosphate => D-Fructose 1,6-bisphosphate. ATP + D-Fructose 6-phosphate <=> ADP + D-Fructose 1,6-bisphosphate (R00756, EC 2.7.1.11). Catalysed by 6-phosphofructokinase 1: pfkA (LNP22_16425); 6-phosphofructokinase 2: LNP22_04310.
Step 4: D-Fructose 1,6-bisphosphate <=> Glycerone phosphate + D-Glyceraldehyde 3-phosphate. Reaction R01068 (fbaA), as in step 5 of module M00165.
Step 5: Glycerone phosphate <=> D-Glyceraldehyde 3-phosphate. Reaction R01015 (tpiA), as in step 1 of module M00002.
Step 6: D-Glyceraldehyde 3-phosphate <=> 3-Phospho-D-glyceroyl phosphate. Reaction R01061 (LNP22_00085, gap), as in step 2 of module M00002.
Step 7: 3-Phospho-D-glyceroyl phosphate <=> 3-Phospho-D-glycerate. Reaction R01512 (LNP22_04995), as in step 3 of module M00002.
Step 8: 3-Phospho-D-glycerate <=> 2-Phospho-D-glycerate. Reaction R01518 (gpmI), as in step 4 of module M00002.
Step 9: 2-Phospho-D-glycerate <=> Phosphoenolpyruvate. Reaction R00658 (eno), as in step 5 of module M00002.
Step 10: Phosphoenolpyruvate => Pyruvate. Reaction R00200 (pyk), as in step 6 of module M00002.

Semi-phosphorylative Entner-Doudoroff pathway, gluconate => glycerate-3P (module M00308, partly present)
Step 1: D-Gluconic acid => 2-Dehydro-3-deoxy-D-gluconate. Reaction R01538. No gene is listed for this step.
Step 2: 2-Dehydro-3-deoxy-D-gluconate => 2-Dehydro-3-deoxy-6-phospho-D-gluconate. ATP + 2-Dehydro-3-deoxy-D-gluconate <=> ADP + 2-Dehydro-3-deoxy-6-phospho-D-gluconate (R01541, EC 2.7.1.45). Catalysed by 2-dehydro-3-deoxygluconokinase: LNP22_14925.
Step 3: 2-Dehydro-3-deoxy-6-phospho-D-gluconate <=> D-Glyceraldehyde 3-phosphate + Pyruvate (R05605, EC 4.1.2.14). Catalysed by 2-dehydro-3-deoxyphosphogluconate aldolase / (4S)-4-hydroxy-2-oxoglutarate aldolase: LNP22_14920.
Step 4: D-Glyceraldehyde 3-phosphate <=> 3-Phospho-D-glyceroyl phosphate. Reaction R01061 (LNP22_00085, gap), as in step 2 of module M00002.
Step 5: 3-Phospho-D-glyceroyl phosphate <=> 3-Phospho-D-glycerate. Reaction R01512 (LNP22_04995), as in step 3 of module M00002.

C4-dicarboxylic acid cycle, phosphoenolpyruvate carboxykinase type (module M00170, partly present)
Step 1: Phosphoenolpyruvate => Oxaloacetate. Orthophosphate + Oxaloacetate <=> H2O + Phosphoenolpyruvate + CO2 (R00345, EC 4.1.1.31). Catalysed by phosphoenolpyruvate carboxylase: LNP22_14285.
Step 2: Oxaloacetate <=> L-Aspartate. Reaction R00355. No gene is listed for this step.
Step 3: L-Aspartate <=> Oxaloacetate. Reaction R00355. No gene is listed for this step.
Step 4: Oxaloacetate => Phosphoenolpyruvate. ATP + Oxaloacetate <=> ADP + Phosphoenolpyruvate + CO2 (R00341, EC 4.1.1.49). Catalysed by phosphoenolpyruvate carboxykinase (ATP): pckA (LNP22_06680).

Propanoyl-CoA metabolism, propanoyl-CoA => succinyl-CoA (module M00741, partly present)
Step 1: Propanoyl-CoA => (S)-Methylmalonyl-CoA. Reaction R01859. No gene is listed for this step.
Step 2: (S)-Methylmalonyl-CoA => (R)-Methylmalonyl-CoA. (R)-Methylmalonyl-CoA <=> (S)-Methylmalonyl-CoA (R02765, EC 5.1.99.1). Catalysed by methylmalonyl-CoA/ethylmalonyl-CoA epimerase: mce (LNP22_03780).
Step 3: (R)-Methylmalonyl-CoA <=> Succinyl-CoA (R00833, EC 5.4.99.2). Catalysed by methylmalonyl-CoA mutase: LNP22_00045, scpA (LNP22_00050).

Further reactions
* Acetyl-CoA => Malonyl-CoA. ATP + Acetyl-CoA + HCO3- <=> ADP + Orthophosphate + Malonyl-CoA (R00742, EC 6.4.1.2). Catalysed by acetyl-CoA carboxylase, biotin carboxylase subunit: accC (LNP22_03655); acetyl-CoA carboxylase carboxyl transferase subunit alpha: LNP22_00260; acetyl-CoA carboxylase carboxyl transferase subunit beta: accD (LNP22_07140); acetyl-CoA carboxylase biotin carboxyl carrier protein: accB (LNP22_03660).
* Crotonoyl-CoA <=> (S)-3-Hydroxybutanoyl-CoA. (S)-3-Hydroxybutanoyl-CoA <=> Crotonoyl-CoA + H2O (R03026, EC 4.2.1.150). Catalysed by short-chain-enoyl-CoA hydratase: LNP22_04810.
* (S)-3-Hydroxybutanoyl-CoA <=> Acetoacetyl-CoA. (S)-3-Hydroxybutanoyl-CoA + NAD+ <=> Acetoacetyl-CoA + NADH + H+ (R01975, EC 1.1.1.35). Catalysed by 3-hydroxyacyl-CoA dehydrogenase: LNP22_17165.
* Acetoacetyl-CoA <=> Acetyl-CoA. 2 Acetyl-CoA <=> CoA + Acetoacetyl-CoA (R00238, EC 2.3.1.9). Catalysed by acetyl-CoA C-acetyltransferase: LNP22_12950, LNP22_17615.
* (2S)-Ethylmalonyl-CoA <=> (2R)-Ethylmalonyl-CoA (R09979, EC 5.1.99.1). Catalysed by methylmalonyl-CoA/ethylmalonyl-CoA epimerase: mce.
* Hydrogen peroxide => Oxygen. 2 Hydrogen peroxide <=> Oxygen + 2 H2O (R00009, EC 1.11.1.6). Catalysed by catalase: LNP22_00845.
* Glycine => L-Serine. 5,10-Methylenetetrahydrofolate + Glycine + H2O <=> Tetrahydrofolate + L-Serine (R00945, EC 2.1.2.1). Catalysed by glycine hydroxymethyltransferase: LNP22_12745.
* D-Glucono-1,5-lactone 6-phosphate => 6-Phospho-D-gluconate. D-Glucono-1,5-lactone 6-phosphate + H2O <=> 6-Phospho-D-gluconate (R02035, EC 3.1.1.31). Catalysed by 6-phosphogluconolactonase: LNP22_11410.
* Acetate => Acetyl-CoA. ATP + Acetate + CoA <=> AMP + Diphosphate + Acetyl-CoA (R00235, EC 6.2.1.1). Catalysed by acetyl-CoA synthetase: acs (LNP22_13670).
* 10-Formyltetrahydrofolate => 5,10-Methenyltetrahydrofolate. 5,10-Methenyltetrahydrofolate + H2O <=> 10-Formyltetrahydrofolate + H+ (R01655, EC 3.5.4.9). Catalysed by methylenetetrahydrofolate dehydrogenase (NADP+) / methenyltetrahydrofolate cyclohydrolase: LNP22_01550.
* 5,10-Methenyltetrahydrofolate => 5,10-Methylenetetrahydrofolate. 5,10-Methylenetetrahydrofolate + NADP+ <=> 5,10-Methenyltetrahydrofolate + NADPH (R01220, EC 1.5.1.5). Catalysed by methylenetetrahydrofolate dehydrogenase (NADP+) / methenyltetrahydrofolate cyclohydrolase: LNP22_01550.
* 5,10-Methylenetetrahydrofolate => 5-Methyltetrahydrofolate. 5-Methyltetrahydrofolate + NAD+ <=> 5,10-Methylenetetrahydrofolate + NADH + H+ (R07168, EC 1.5.1.54). Catalysed by methylenetetrahydrofolate reductase (NADH): metF (LNP22_07375).
* Propanoyl-CoA => Propenoyl-CoA. Propanoyl-CoA + Oxygen <=> Propenoyl-CoA + Hydrogen peroxide (R12356, EC 1.3.3.6). Catalysed by acyl-CoA oxidase: LNP22_14985.
* (S)-Malate <=> Pyruvate + CO2. (S)-Malate + NADP+ <=> Pyruvate + CO2 + NADPH + H+ (R00216, EC 1.1.1.40). Catalysed by malate dehydrogenase (oxaloacetate-decarboxylating)(NADP+): LNP22_07965.
* L-Serine => O-Acetyl-L-serine. L-Serine + Acetyl-CoA <=> O-Acetyl-L-serine + CoA (R00586, EC 2.3.1.30). Catalysed by serine O-acetyltransferase: LNP22_11740.
* D-Ribose 5-phosphate <=> 5-Phospho-alpha-D-ribose 1-diphosphate. ATP + D-Ribose 5-phosphate <=> AMP + 5-Phospho-alpha-D-ribose 1-diphosphate (R01049, EC 2.7.6.1). Catalysed by ribose-phosphate pyrophosphokinase: prs (LNP22_04180), LNP22_05735.
* (Z)-But-2-ene-1,2,3-tricarboxylate <=> (2S,3R)-3-Hydroxybutane-1,2,3-tricarboxylate. (2S,3R)-3-Hydroxybutane-1,2,3-tricarboxylate <=> (Z)-But-2-ene-1,2,3-tricarboxylate + H2O (R04425, EC 4.2.1.99). Catalysed by aconitate hydratase 2 / 2-methylisocitrate dehydratase: LNP22_09665; aconitate hydratase A / 2-methylisocitrate dehydratase: LNP22_09670.
* Pyruvate => Acetyl-CoA. Pyruvate + CoA + NAD+ <=> Acetyl-CoA + CO2 + NADH + H+ (R00209, EC 1.2.1.104). Catalysed by pyruvate dehydrogenase E1 component subunit alpha: pdhA (LNP22_07570); pyruvate dehydrogenase E1 component subunit beta: LNP22_07210; dihydrolipoyl dehydrogenase: lpdA; pyruvate dehydrogenase E2 component (dihydrolipoyllysine-residue acetyltransferase): LNP22_07565.
* Crotonoyl-CoA => Butanoyl-CoA. Butanoyl-CoA + NAD+ <=> Crotonoyl-CoA + NADH + H+ (R01171, EC 1.3.1.44). Catalysed by enoyl-[acyl-carrier protein] reductase / trans-2-enoyl-CoA reductase (NAD+): LNP22_12350.
* Butanoyl-CoA => Crotonoyl-CoA. Butanoyl-CoA + FAD <=> FADH2 + Crotonoyl-CoA (R01175, EC 1.3.3.6). Catalysed by acyl-CoA oxidase: LNP22_14985.
* (S)-3-Hydroxybutanoyl-CoA <=> Acetoacetyl-CoA. (S)-3-Hydroxybutanoyl-CoA + NADP+ <=> Acetoacetyl-CoA + NADPH + H+ (R01976, EC 1.1.1.157). Catalysed by 3-hydroxybutyryl-CoA dehydrogenase: LNP22_12415.
* D-Glyceraldehyde 3-phosphate => 3-Phospho-D-glycerate. D-Glyceraldehyde 3-phosphate + NADP+ + H2O <=> 3-Phospho-D-glycerate + NADPH + H+ (R01058, EC 1.2.1.9). Catalysed by glyceraldehyde-3-phosphate dehydrogenase (NADP+): LNP22_00840, LNP22_17535.
* 2-Oxoglutarate => Succinyl-CoA. 2-Oxoglutarate + CoA + NAD+ <=> Succinyl-CoA + CO2 + NADH + H+ (R08549, EC 1.2.1.105). Catalysed by 2-oxoglutarate dehydrogenase E1 component: LNP22_06350; dihydrolipoyl dehydrogenase: lpdA; 2-oxoglutarate dehydrogenase E2 component (dihydrolipoamide succinyltransferase): odhB, LNP22_18120.
* alpha-D-Glucose 6-phosphate <=> beta-D-Fructose 6-phosphate (R02740, EC 5.3.1.9). Catalysed by glucose-6-phosphate isomerase: pgi.
* L-Serine => Ammonia + Pyruvate. L-Serine <=> Pyruvate + Ammonia (R00220, EC 4.3.1.17). Catalysed by L-serine dehydratase: LNP22_16985.

Modules complete in this genome
* Serine biosynthesis, glycerate-3P => serine (M00020)
* Citrate cycle, first carbon oxidation, oxaloacetate => 2-oxoglutarate (M00010)
* Citrate cycle, second carbon oxidation, 2-oxoglutarate => oxaloacetate (M00011)
* Glyoxylate cycle (M00012)
* Glycolysis, core module involving three-carbon compounds (M00002)
* PRPP biosynthesis, ribose-5P => PRPP (M00005)
* Pentose phosphate pathway, non-oxidative phase, fructose-6P => ribose-5P (M00007)
* Citrate cycle (TCA cycle, Krebs cycle) (M00009)
* Glycine cleavage system (M00621)
* Phosphate acetyltransferase-acetate kinase pathway, acetyl-CoA => acetate (M00579)
* CAM (Crassulacean acid metabolism), dark (M00168)
* Pyruvate oxidation, pyruvate => acetyl-CoA (M00307)
